AGORA 1.03 Methylobacterium radiotolerans JCM 2831: Transport, extracellular (part 1 of 2)
Organism: Methylobacterium radiotolerans JCM 2831
169 reactions and 184 genes.

- (S)-propane-1,2-diol [extracellular space] <-> (S)-propane-1,2-diol [cytosol]. S-Propane-1,2-diol facilitated transport, no gene assigned.
- L-dopa [extracellular space] + proton [extracellular space] -> L-dopa [cytosol] + proton [cytosol]. L-Dopa transport in via proton symport, no gene assigned.
- 3-methyl-2-oxopentanoate [extracellular space] + proton [extracellular space] <-> 3-methyl-2-oxopentanoate [cytosol] + proton [cytosol]. 3-Methyl-2-oxopentanoate transport via proton symport reversible, no gene assigned.
- 4-Aminobenzoate [extracellular space] + proton [extracellular space] -> 4-Aminobenzoate [cytosol] + proton [cytosol]. 4-aminobenzoic acid transport via proton symport, no gene assigned.
- 5-hydroxy-L-tryptophan [extracellular space] + proton [extracellular space] -> 5-hydroxy-L-tryptophan [cytosol] + proton [cytosol]. L-Dopa transport in via proton symport, no gene assigned.
- acetaldehyde [extracellular space] <-> acetaldehyde [cytosol]. Acetaldehyde Reversible Transport, no gene assigned.
- acetate [extracellular space] + proton [extracellular space] <-> acetate [cytosol] + proton [cytosol]. Acetate Reversible Transport via Proton Symport, no gene assigned.
- Adenosine [extracellular space] + proton [extracellular space] <-> Adenosine [cytosol] + proton [cytosol]. Adenosine Transport Cnt3, encoded by g.1428.peg.5641.
- Adenosylcobalamin [extracellular space] + ATP [cytosol] + Water [cytosol] -> Adenosylcobalamin [cytosol] + ADP [cytosol] + proton [cytosol] + hydrogenphosphate [cytosol]. Adenosylcobalamin transport via ABC system, encoded by unknown gene and g.1428.peg.5702 and g.1428.peg.5590.
- 2-Oxoglutarate [extracellular space] + proton [extracellular space] <-> 2-Oxoglutarate [cytosol] + proton [cytosol]. 2-oxoglutarate reversible transport via symport, no gene assigned.
- L-alanyl-L-aspartate [extracellular space] + ATP [cytosol] + Water [cytosol] -> ADP [cytosol] + L-alanyl-L-aspartate [cytosol] + proton [cytosol] + hydrogenphosphate [cytosol]. L-alanyl-L-aspartate transport via ABC system, encoded by (g.1428.peg.3353 or g.1428.peg.6156 or g.1428.peg.2378 or g.1428.peg.4326) or (g.1428.peg.4507 or g.1428.peg.3796 or g.1428.peg.2943 or g.1428.peg.2222) or (g.1428.peg.3712 or g.1428.peg.4733 or g.1428.peg.6332 or g.1428.peg.3314 or g.1428.peg.4284 or g.1428.peg.2098) or (g.1428.peg.2829 or g.1428.peg.6097 or g.1428.peg.6077 or g.1428.peg.3493 or g.1428.peg.5290) or (g.1428.peg.2229 or g.1428.peg.4980 or g.1428.peg.2556 or g.1428.peg.4908).
- L-alanyl-L-glutamine [extracellular space] + ATP [cytosol] + Water [cytosol] -> ADP [cytosol] + L-alanyl-L-glutamine [cytosol] + proton [cytosol] + hydrogenphosphate [cytosol]. L-alanyl-L-glutamine transport via ABC system, encoded by (g.1428.peg.4326 or g.1428.peg.6156 or g.1428.peg.2378 or g.1428.peg.3353) or (g.1428.peg.2222 or g.1428.peg.2943 or g.1428.peg.3796 or g.1428.peg.4507) or (g.1428.peg.4733 or g.1428.peg.3712 or g.1428.peg.2098 or g.1428.peg.4284 or g.1428.peg.6332 or g.1428.peg.3314) or (g.1428.peg.5290 or g.1428.peg.3493 or g.1428.peg.6097 or g.1428.peg.6077 or g.1428.peg.2829) or (g.1428.peg.2229 or g.1428.peg.4980 or g.1428.peg.2556 or g.1428.peg.4908).
- L-alanyl-L-glutamate [extracellular space] + ATP [cytosol] + Water [cytosol] -> ADP [cytosol] + L-alanyl-L-glutamate [cytosol] + proton [cytosol] + hydrogenphosphate [cytosol]. L-alanyl-L-glutamate transport via ABC system, encoded by (g.1428.peg.3353 or g.1428.peg.2378 or g.1428.peg.6156 or g.1428.peg.4326) or (g.1428.peg.3796 or g.1428.peg.4507 or g.1428.peg.2222 or g.1428.peg.2943) or (g.1428.peg.3712 or g.1428.peg.4733 or g.1428.peg.4284 or g.1428.peg.3314 or g.1428.peg.6332 or g.1428.peg.2098) or (g.1428.peg.6077 or g.1428.peg.6097 or g.1428.peg.2829 or g.1428.peg.5290 or g.1428.peg.3493) or (g.1428.peg.2229 or g.1428.peg.4908 or g.1428.peg.2556 or g.1428.peg.4980).
- L-alanylglycine [extracellular space] + ATP [cytosol] + Water [cytosol] -> ADP [cytosol] + L-alanylglycine [cytosol] + proton [cytosol] + hydrogenphosphate [cytosol]. L-alanylglycine transport via ABC system, encoded by (g.1428.peg.6156 or g.1428.peg.2378 or g.1428.peg.3353 or g.1428.peg.4326) or (g.1428.peg.2943 or g.1428.peg.2222 or g.1428.peg.4507 or g.1428.peg.3796) or (g.1428.peg.2098 or g.1428.peg.4284 or g.1428.peg.3314 or g.1428.peg.6332 or g.1428.peg.3712 or g.1428.peg.4733) or (g.1428.peg.5290 or g.1428.peg.3493 or g.1428.peg.6077 or g.1428.peg.6097 or g.1428.peg.2829) or (g.1428.peg.2556 or g.1428.peg.4908 or g.1428.peg.4980 or g.1428.peg.2229).
- L-alanyl-L-histidine [extracellular space] + ATP [cytosol] + Water [cytosol] -> ADP [cytosol] + L-alanyl-L-histidine [cytosol] + proton [cytosol] + hydrogenphosphate [cytosol]. L-alanyl-L-histidine transport via ABC system, encoded by (g.1428.peg.4326 or g.1428.peg.3353 or g.1428.peg.6156 or g.1428.peg.2378) or (g.1428.peg.2943 or g.1428.peg.2222 or g.1428.peg.4507 or g.1428.peg.3796) or (g.1428.peg.4284 or g.1428.peg.3314 or g.1428.peg.6332 or g.1428.peg.2098 or g.1428.peg.3712 or g.1428.peg.4733) or (g.1428.peg.5290 or g.1428.peg.3493 or g.1428.peg.2829 or g.1428.peg.6077 or g.1428.peg.6097) or (g.1428.peg.2229 or g.1428.peg.4980 or g.1428.peg.2556 or g.1428.peg.4908).
- L-alanyl-L-leucine [extracellular space] + ATP [cytosol] + Water [cytosol] -> ADP [cytosol] + L-alanyl-L-leucine [cytosol] + proton [cytosol] + hydrogenphosphate [cytosol]. L-alanyl-L-leucine transport via ABC system, encoded by (g.1428.peg.3353 or g.1428.peg.2378 or g.1428.peg.6156 or g.1428.peg.4326) or (g.1428.peg.2222 or g.1428.peg.2943 or g.1428.peg.3796 or g.1428.peg.4507) or (g.1428.peg.4733 or g.1428.peg.3712 or g.1428.peg.2098 or g.1428.peg.4284 or g.1428.peg.3314 or g.1428.peg.6332) or (g.1428.peg.6077 or g.1428.peg.6097 or g.1428.peg.2829 or g.1428.peg.3493 or g.1428.peg.5290) or (g.1428.peg.2556 or g.1428.peg.4908 or g.1428.peg.4980 or g.1428.peg.2229).
- L-alanyl-L-threonine [extracellular space] + ATP [cytosol] + Water [cytosol] -> ADP [cytosol] + L-alanyl-L-threonine [cytosol] + proton [cytosol] + hydrogenphosphate [cytosol]. L-alanyl-L-threonine transport via ABC system, encoded by (g.1428.peg.6156 or g.1428.peg.2378 or g.1428.peg.3353 or g.1428.peg.4326) or (g.1428.peg.4507 or g.1428.peg.3796 or g.1428.peg.2943 or g.1428.peg.2222) or (g.1428.peg.4733 or g.1428.peg.3712 or g.1428.peg.2098 or g.1428.peg.6332 or g.1428.peg.3314 or g.1428.peg.4284) or (g.1428.peg.5290 or g.1428.peg.3493 or g.1428.peg.6077 or g.1428.peg.6097 or g.1428.peg.2829) or (g.1428.peg.2229 or g.1428.peg.4980 or g.1428.peg.4908 or g.1428.peg.2556).
- L-alanine [extracellular space] + proton [extracellular space] <-> L-alanine [cytosol] + proton [cytosol]. L-Alanine Reversible Transport via Proton Symport, no gene assigned.
- AMP [extracellular space] + proton [extracellular space] -> AMP [cytosol] + proton [cytosol]. AMP transport in via proton symport, irreversible, no gene assigned.
- L-arabinose [extracellular space] + ATP [cytosol] + Water [cytosol] -> ADP [cytosol] + L-arabinose [cytosol] + proton [cytosol] + hydrogenphosphate [cytosol]. L-arabinose transport via ABC system (EC 3.6.3.17), encoded by g.1428.peg.6228 or g.1428.peg.6190 or g.1428.peg.6123.
- L-argininium(1+) [extracellular space] + proton [extracellular space] <-> L-argininium(1+) [cytosol] + proton [cytosol]. L-arganine reversible transport via proton symport, no gene assigned.
- Arsenobetaine [extracellular space] + ATP [cytosol] + Water [cytosol] -> ADP [cytosol] + Arsenobetaine [cytosol] + proton [cytosol] + hydrogenphosphate [cytosol]. arsenobetaine transport in via ABC system, encoded by unknown gene and g.1428.peg.1009 and g.1428.peg.1672.
- L-asparagine [extracellular space] + proton [extracellular space] <-> L-asparagine [cytosol] + proton [cytosol]. L-asparagine reversible transport via proton symport, no gene assigned.
- arsenite [extracellular space] <-> arsenite [cytosol]. arsenite transport via diffusion, encoded by g.1428.peg.185.
- arsenate [extracellular space] <-> arsenate [cytosol]. Arsenate transport via permease, encoded by g.1428.peg.185.
- L-aspartate(1-) [extracellular space] + ATP [cytosol] + Water [cytosol] -> ADP [cytosol] + L-aspartate(1-) [cytosol] + proton [cytosol] + hydrogenphosphate [cytosol]. L-aspartate transport via ABC system (EC 3.6.3.21), encoded by g.1428.peg.1895 and g.1428.peg.1005 and (g.1428.peg.4730 or g.1428.peg.1932 or g.1428.peg.2320 or g.1428.peg.1471 or g.1428.peg.2826) and (g.1428.peg.1854 or g.1428.peg.1215).
- L-aspartate(1-) [extracellular space] + proton [extracellular space] <-> L-aspartate(1-) [cytosol] + proton [cytosol]. L-aspartate reversible transport via proton symport, no gene assigned.
- ATP [cytosol] + butanesulfonate [extracellular space] + Water [cytosol] -> ADP [cytosol] + butanesulfonate [cytosol] + proton [cytosol] + hydrogenphosphate [cytosol]. butanesulfonate transport via ABC system, encoded by (g.1428.peg.794 or g.1428.peg.778 or g.1428.peg.3382 or g.1428.peg.4835) and (g.1428.peg.2566 or g.1428.peg.2541) and (g.1428.peg.2726 or g.1428.peg.4476 or g.1428.peg.5540).
- butyrate [extracellular space] + proton [extracellular space] -> butyrate [cytosol] + proton [cytosol]. Butyrate transport via proton symport, no gene assigned.
- calcium(2+) [extracellular space] + proton [cytosol] -> calcium(2+) [cytosol] + proton [extracellular space]. Calcium transport via proton antiport, irreversible, encoded by unknown gene.
- ATP [cytosol] + Cob(I)alamin [extracellular space] + Water [cytosol] -> ADP [cytosol] + Cob(I)alamin [cytosol] + proton [cytosol] + hydrogenphosphate [cytosol]. Cob(1)alamin transport via ABC system (EC 3.6.3.33), encoded by unknown gene and (g.1428.peg.6429 or g.1428.peg.5818) and g.1428.peg.5702 and g.1428.peg.5590.
- ATP [cytosol] + Cob(II)alamin [extracellular space] + Water [cytosol] -> ADP [cytosol] + Cob(II)alamin [cytosol] + proton [cytosol] + hydrogenphosphate [cytosol]. Cob(II)alamin transport via ABC system, encoded by unknown gene and g.1428.peg.5702 and g.1428.peg.5590.
- Cadmium [cytosol] + proton [extracellular space] + potassium [extracellular space] <-> Cadmium [extracellular space] + proton [cytosol] + potassium [cytosol]. cadmium transport out via antiport, reversible, encoded by g.1428.peg.3170.
- potassium [extracellular space] <-> potassium [cytosol]. potassium transport via uniport reversible (facilitated diffusion), encoded by g.1428.peg.3326.
- proton [extracellular space] + potassium [extracellular space] + Zinc [cytosol] <-> proton [cytosol] + potassium [cytosol] + Zinc [extracellular space]. Zinc transport out via antiport, encoded by g.1428.peg.3170.
- ATP [cytosol] + Water [cytosol] + Zinc [extracellular space] -> ADP [cytosol] + proton [cytosol] + hydrogenphosphate [cytosol] + Zinc [cytosol]. zinc transport via ABC system (EC 3.6.3.5), encoded by g.1428.peg.2897 and g.1428.peg.5666 and g.1428.peg.2548.
- ATP [cytosol] + L-cysteinylglycine [extracellular space] + Water [cytosol] -> ADP [cytosol] + L-cysteinylglycine [cytosol] + proton [cytosol] + hydrogenphosphate [cytosol]. L-cysteinylglycine transport via ABC system, encoded by (g.1428.peg.3353 or g.1428.peg.2378 or g.1428.peg.6156 or g.1428.peg.4326) or (g.1428.peg.3796 or g.1428.peg.4507 or g.1428.peg.2222 or g.1428.peg.2943) or (g.1428.peg.4733 or g.1428.peg.3712 or g.1428.peg.2098 or g.1428.peg.4284 or g.1428.peg.6332 or g.1428.peg.3314) or (g.1428.peg.3493 or g.1428.peg.5290 or g.1428.peg.2829 or g.1428.peg.6077 or g.1428.peg.6097) or (g.1428.peg.4980 or g.1428.peg.2556 or g.1428.peg.4908 or g.1428.peg.2229).
- carbon dioxide [extracellular space] <-> carbon dioxide [cytosol]. CO2 Transporter via Diffusion, encoded by unknown gene.
- ATP [cytosol] + crotonobetaine [extracellular space] + Water [cytosol] -> ADP [cytosol] + crotonobetaine [cytosol] + proton [cytosol] + hydrogenphosphate [cytosol]. Crotono-betaine ABC transport, encoded by g.1428.peg.1672 and unknown gene and g.1428.peg.1009.
- L-cysteine [extracellular space] + proton [extracellular space] <-> L-cysteine [cytosol] + proton [cytosol]. L-cysteine reversible transport via proton symport, no gene assigned.
- Cytidine [extracellular space] + proton [extracellular space] <-> Cytidine [cytosol] + proton [cytosol]. Cytidine Transport in via Proton Symport, Reversible, encoded by g.1428.peg.5641.
- ATP [cytosol] + Cu2+ [extracellular space] + Water [cytosol] -> ADP [cytosol] + Cu2+ [cytosol] + proton [cytosol] + hydrogenphosphate [cytosol]. Copper transport via ABC system (EC 3.6.3.4), encoded by unknown gene.
- 2-deoxyadenosine [extracellular space] + proton [extracellular space] <-> 2-deoxyadenosine [cytosol] + proton [cytosol]. deoxyadenosine transport in via proton symport reversible, encoded by unknown gene and g.1428.peg.5641.
- meso-2,6-Diaminoheptanedioate [extracellular space] + ATP [cytosol] + Water [cytosol] -> meso-2,6-Diaminoheptanedioate [cytosol] + ADP [cytosol] + proton [cytosol] + hydrogenphosphate [cytosol]. M-diaminopimelic acid ABC transport, encoded by unknown gene.
- Deoxycytidine [extracellular space] + proton [extracellular space] <-> Deoxycytidine [cytosol] + proton [cytosol]. deoxycytidine transport in via proton symport reversible, encoded by g.1428.peg.5641.
- laurate [extracellular space] <-> laurate [cytosol]. Fatty acid (dodecanoate) transport via facilitated irreversible diffusion, encoded by unknown gene.
- 2-Dehydro-3-deoxy-D-gluconate [extracellular space] + proton [extracellular space] <-> 2-Dehydro-3-deoxy-D-gluconate [cytosol] + proton [cytosol]. 2-dehydro-3-deoxy-D-gluconate transport via proton symport, reversible, encoded by g.1428.peg.4055 or g.1428.peg.741.
- Deoxyguanosine [extracellular space] + proton [extracellular space] -> Deoxyguanosine [cytosol] + proton [cytosol]. deoxyguanosine transport in via proton symport, encoded by g.1428.peg.5641.
- Deoxyinosine [extracellular space] + proton [extracellular space] -> Deoxyinosine [cytosol] + proton [cytosol]. deoxyinosine transport in via proton symport, encoded by g.1428.peg.5641.
- dopaminium(1+) [cytosol] + proton [cytosol] -> dopaminium(1+) [extracellular space] + proton [extracellular space]. Dopamine transport out via proton symport, no gene assigned.
- Deoxyuridine [extracellular space] + proton [extracellular space] -> Deoxyuridine [cytosol] + proton [cytosol]. deoxyuridine transport in via proton symport, encoded by g.1428.peg.5641.
- proton [extracellular space] + (R)-lactate [extracellular space] <-> proton [cytosol] + (R)-lactate [cytosol]. D-Lactate Transport via Proton Symport, no gene assigned.
- ATP [cytosol] + ethanesulfonate [extracellular space] + Water [cytosol] -> ADP [cytosol] + ethanesulfonate [cytosol] + proton [cytosol] + hydrogenphosphate [cytosol]. ethanesulfonate transport via ABC system, encoded by (g.1428.peg.2541 or g.1428.peg.2566) and (g.1428.peg.5540 or g.1428.peg.4476 or g.1428.peg.2726) and (g.1428.peg.3382 or g.1428.peg.778 or g.1428.peg.4835 or g.1428.peg.794).
- ethanol [extracellular space] <-> ethanol [cytosol]. Ethanol Reversible Transport, no gene assigned.
- ATP [cytosol] + Fe2+ [extracellular space] + Water [cytosol] -> ADP [cytosol] + Fe2+ [cytosol] + proton [cytosol] + hydrogenphosphate [cytosol]. iron (II) transport via ABC system, no gene assigned.
- 2 Fe2+ + proton + Nicotinamide adenine dinucleotide <-> 2 Fe3+ + Nicotinamide adenine dinucleotide - reduced in the cytosol. Fe2 NAD oxidoreductase, encoded by g.1428.peg.3818 or g.1428.peg.4505 or g.1428.peg.4361 or g.1428.peg.4888.
- ATP [cytosol] + Fe3+ [extracellular space] + Water [cytosol] -> ADP [cytosol] + Fe3+ [cytosol] + proton [cytosol] + hydrogenphosphate [cytosol]. iron (III) transport via ABC system (EC 3.6.3.30), encoded by unknown gene.
- Fe3+ [extracellular space] -> Fe3+ [cytosol]. iron III transport, encoded by g.1428.peg.2931 and g.1428.peg.2979.
- Folate [extracellular space] + proton [extracellular space] <-> Folate [cytosol] + proton [cytosol]. Folate transport via proton simport, encoded by unknown gene.
- 2 L-fucose [extracellular space] + proton [extracellular space] <-> 2 L-fucose [cytosol] + proton [cytosol]. L-fucose transport via proton symport (2 per proton), no gene assigned.
- Fumarate [extracellular space] + proton [extracellular space] <-> Fumarate [cytosol] + proton [cytosol]. fumarate reversible transport via symport, encoded by g.1428.peg.2775 or (g.1428.peg.3770 or g.1428.peg.1182).
- D-Galactarate [extracellular space] + proton [extracellular space] <-> D-Galactarate [cytosol] + proton [cytosol]. galactarate transport in via proton symport, encoded by g.1428.peg.4929.
- D-Galactonate [extracellular space] + proton [extracellular space] <-> D-Galactonate [cytosol] + proton [cytosol]. D-galactonate transport via proton symport, reversible, encoded by g.1428.peg.2381 or g.1428.peg.5962.
- ATP [cytosol] + gamma-butyrobetaine [extracellular space] + Water [cytosol] -> ADP [cytosol] + gamma-butyrobetaine [cytosol] + proton [cytosol] + hydrogenphosphate [cytosol]. gbbtn[c] ABC transport, encoded by g.1428.peg.1672 and g.1428.peg.1009 and unknown gene.
- glycolaldehyde [extracellular space] <-> glycolaldehyde [cytosol]. Glycoaldehydye reversible transport, no gene assigned.
- D-glucarate(2-) [extracellular space] + proton [extracellular space] <-> D-glucarate(2-) [cytosol] + proton [cytosol]. glucarate transport in via proton symport, encoded by g.1428.peg.4929.
- ATP [cytosol] + D-glucose [extracellular space] + Water [cytosol] -> ADP [cytosol] + D-glucose [cytosol] + proton [cytosol] + hydrogenphosphate [cytosol]. D-glucose transport via ABC system (EC 3.6.3.17), no gene assigned.
- L-glutamine [extracellular space] + proton [extracellular space] <-> L-glutamine [cytosol] + proton [cytosol]. L-glutamine reversible transport via proton symport, no gene assigned.
- ATP [cytosol] + L-glutamate(1-) [extracellular space] + Water [cytosol] -> ADP [cytosol] + L-glutamate(1-) [cytosol] + proton [cytosol] + hydrogenphosphate [cytosol]. L-glutamate transport via ABC system (EC 3.6.3.21), encoded by (g.1428.peg.1471 or g.1428.peg.2320 or g.1428.peg.4730 or g.1428.peg.1932 or g.1428.peg.2826) and g.1428.peg.1005 and g.1428.peg.1895 and (g.1428.peg.1854 or g.1428.peg.1215).
- L-glutamate(1-) [extracellular space] + proton [extracellular space] <-> L-glutamate(1-) [cytosol] + proton [cytosol]. L-glutamate transport via proton symport, reversible, no gene assigned.
- ATP [cytosol] + Glycyl-L-asparagine [extracellular space] + Water [cytosol] -> ADP [cytosol] + Glycyl-L-asparagine [cytosol] + proton [cytosol] + hydrogenphosphate [cytosol]. Glycyl-L-asparagine transport via ABC system, encoded by (g.1428.peg.2378 or g.1428.peg.6156 or g.1428.peg.3353 or g.1428.peg.4326) or (g.1428.peg.2943 or g.1428.peg.2222 or g.1428.peg.4507 or g.1428.peg.3796) or (g.1428.peg.3712 or g.1428.peg.4733 or g.1428.peg.2098 or g.1428.peg.6332 or g.1428.peg.3314 or g.1428.peg.4284) or (g.1428.peg.3493 or g.1428.peg.5290 or g.1428.peg.6077 or g.1428.peg.6097 or g.1428.peg.2829) or (g.1428.peg.2229 or g.1428.peg.4908 or g.1428.peg.2556 or g.1428.peg.4980).
- ATP [cytosol] + Glycyl-L-aspartate [extracellular space] + Water [cytosol] -> ADP [cytosol] + Glycyl-L-aspartate [cytosol] + proton [cytosol] + hydrogenphosphate [cytosol]. Glycyl-L-aspartate transport via ABC system, encoded by (g.1428.peg.3353 or g.1428.peg.6156 or g.1428.peg.2378 or g.1428.peg.4326) or (g.1428.peg.2222 or g.1428.peg.2943 or g.1428.peg.3796 or g.1428.peg.4507) or (g.1428.peg.4733 or g.1428.peg.3712 or g.1428.peg.2098 or g.1428.peg.6332 or g.1428.peg.3314 or g.1428.peg.4284) or (g.1428.peg.3493 or g.1428.peg.5290 or g.1428.peg.6077 or g.1428.peg.6097 or g.1428.peg.2829) or (g.1428.peg.4980 or g.1428.peg.4908 or g.1428.peg.2556 or g.1428.peg.2229).
- ATP [cytosol] + glycine betaine [extracellular space] + Water [cytosol] -> ADP [cytosol] + glycine betaine [cytosol] + proton [cytosol] + hydrogenphosphate [cytosol]. Glycine betaine transport via ABC system, encoded by (g.1428.peg.1672 and unknown gene and g.1428.peg.1009) or g.1428.peg.1009.
- ATP [cytosol] + Glycerol 3-phosphate [extracellular space] + Water [cytosol] -> ADP [cytosol] + Glycerol 3-phosphate [cytosol] + proton [cytosol] + hydrogenphosphate [cytosol]. sn-Glycerol 3-phosphate transport via ABC system (EC 3.6.3.20), encoded by g.1428.peg.2221.
- Glycerol 3-phosphate [extracellular space] + proton [extracellular space] <-> Glycerol 3-phosphate [cytosol] + proton [cytosol]. glycerol-3-phosphate transport in via proton symport, encoded by g.1428.peg.2443.
- ATP [cytosol] + Gly-Cys [extracellular space] + Water [cytosol] -> ADP [cytosol] + Gly-Cys [cytosol] + proton [cytosol] + hydrogenphosphate [cytosol]. Gly-Cys ABC transporter, encoded by (g.1428.peg.3353 or g.1428.peg.6156 or g.1428.peg.2378 or g.1428.peg.4326) or (g.1428.peg.3796 or g.1428.peg.4507 or g.1428.peg.2222 or g.1428.peg.2943) or (g.1428.peg.4733 or g.1428.peg.3712 or g.1428.peg.2098 or g.1428.peg.3314 or g.1428.peg.6332 or g.1428.peg.4284) or (g.1428.peg.3493 or g.1428.peg.5290 or g.1428.peg.2829 or g.1428.peg.6097 or g.1428.peg.6077) or (g.1428.peg.2229 or g.1428.peg.4980 or g.1428.peg.4908 or g.1428.peg.2556).
- Glycerol [cytosol] <-> Glycerol [extracellular space]. Glycerol Transport via Channel, encoded by g.1428.peg.1472.
- ATP [cytosol] + Glycyl-L-glutamine [extracellular space] + Water [cytosol] -> ADP [cytosol] + Glycyl-L-glutamine [cytosol] + proton [cytosol] + hydrogenphosphate [cytosol]. Glycyl-L-glutamine transport via ABC system, encoded by (g.1428.peg.6156 or g.1428.peg.2378 or g.1428.peg.3353 or g.1428.peg.4326) or (g.1428.peg.2222 or g.1428.peg.2943 or g.1428.peg.3796 or g.1428.peg.4507) or (g.1428.peg.2098 or g.1428.peg.3314 or g.1428.peg.6332 or g.1428.peg.4284 or g.1428.peg.3712 or g.1428.peg.4733) or (g.1428.peg.5290 or g.1428.peg.3493 or g.1428.peg.2829 or g.1428.peg.6097 or g.1428.peg.6077) or (g.1428.peg.2229 or g.1428.peg.4980 or g.1428.peg.2556 or g.1428.peg.4908).
- ATP [cytosol] + Glycyl-L-glutamate [extracellular space] + Water [cytosol] -> ADP [cytosol] + Glycyl-L-glutamate [cytosol] + proton [cytosol] + hydrogenphosphate [cytosol]. Glycyl-L-glutamate transport via ABC system, encoded by (g.1428.peg.6156 or g.1428.peg.2378 or g.1428.peg.3353 or g.1428.peg.4326) or (g.1428.peg.2222 or g.1428.peg.2943 or g.1428.peg.3796 or g.1428.peg.4507) or (g.1428.peg.2098 or g.1428.peg.4284 or g.1428.peg.3314 or g.1428.peg.6332 or g.1428.peg.3712 or g.1428.peg.4733) or (g.1428.peg.5290 or g.1428.peg.3493 or g.1428.peg.2829 or g.1428.peg.6097 or g.1428.peg.6077) or (g.1428.peg.2229 or g.1428.peg.4980 or g.1428.peg.2556 or g.1428.peg.4908).
- Glycylleucine [extracellular space] + proton [extracellular space] -> Glycylleucine [cytosol] + proton [cytosol]. Transport of Glycylleucine by the Apical Pept1 Amino Acid Transporters, encoded by (g.1428.peg.3353 or g.1428.peg.6156 or g.1428.peg.2378 or g.1428.peg.4326) or (g.1428.peg.2222 or g.1428.peg.2943 or g.1428.peg.3796 or g.1428.peg.4507) or (g.1428.peg.4733 or g.1428.peg.3712 or g.1428.peg.3314 or g.1428.peg.6332 or g.1428.peg.4284 or g.1428.peg.2098) or (g.1428.peg.2829 or g.1428.peg.6097 or g.1428.peg.6077 or g.1428.peg.3493 or g.1428.peg.5290) or (g.1428.peg.2229 or g.1428.peg.4908 or g.1428.peg.2556 or g.1428.peg.4980).
- ATP [cytosol] + Glycyl-L-methionine [extracellular space] + Water [cytosol] -> ADP [cytosol] + Glycyl-L-methionine [cytosol] + proton [cytosol] + hydrogenphosphate [cytosol]. Glycyl-L-methionine transport via ABC system, encoded by (g.1428.peg.3353 or g.1428.peg.2378 or g.1428.peg.6156 or g.1428.peg.4326) or (g.1428.peg.4507 or g.1428.peg.3796 or g.1428.peg.2943 or g.1428.peg.2222) or (g.1428.peg.3712 or g.1428.peg.4733 or g.1428.peg.4284 or g.1428.peg.3314 or g.1428.peg.6332 or g.1428.peg.2098) or (g.1428.peg.2829 or g.1428.peg.6097 or g.1428.peg.6077 or g.1428.peg.5290 or g.1428.peg.3493) or (g.1428.peg.2556 or g.1428.peg.4908 or g.1428.peg.4980 or g.1428.peg.2229).
- ATP [cytosol] + Glycylphenylalanine [extracellular space] + Water [cytosol] -> ADP [cytosol] + Glycylphenylalanine [cytosol] + proton [cytosol] + hydrogenphosphate [cytosol]. Glycyl-L-phenylalanine transport via ABC system, encoded by (g.1428.peg.4326 or g.1428.peg.2378 or g.1428.peg.6156 or g.1428.peg.3353) or (g.1428.peg.2943 or g.1428.peg.2222 or g.1428.peg.4507 or g.1428.peg.3796) or (g.1428.peg.3712 or g.1428.peg.4733 or g.1428.peg.2098 or g.1428.peg.4284 or g.1428.peg.3314 or g.1428.peg.6332) or (g.1428.peg.2829 or g.1428.peg.6097 or g.1428.peg.6077 or g.1428.peg.3493 or g.1428.peg.5290) or (g.1428.peg.4908 or g.1428.peg.2556 or g.1428.peg.4980 or g.1428.peg.2229).